Results_151012_ethanol_0.25_iMM904_NADcorrected_1127_FTHFLm (tlawrence3/Tasmanian-Devil): Anaplerotic Reactions
Organism: Saccharomyces cerevisiae S288C
6 reactions and 7 genes.
The model file names no subsystems; reactions are grouped by the subsystem or pathway that their identifiers have in BiGG, VMH, KEGG or MetaCyc, so a group may be only a fragment of its pathway.

1. Isocitrate lyase (R_ICL), EC 4.1.3.1
   Isocitrate -> Glyoxylate + Succinate  (cytosol)
   Genes: ICL1

2. Malate synthase (R_MALS), EC 2.3.3.9
   Acetyl_CoA + Glyoxylate + H2O -> Coenzyme_A + H + L_Malate  (cytosol)
   Genes: DAL7 or MLS1

3. 2 methylcitrate synthase (R_MCITSm), EC 2.3.3.5
   H2O + Oxaloacetate + Propanoyl_CoA -> 2_Methylcitrate + Coenzyme_A + H  (mitochondrion)
   Genes: CIT3

4. Aconitase  mitochondrial (R_ACONT3m)
   2_Methylcitrate <-> methylisocitrate  (mitochondrion)
   Genes: PDH1

5. Methylisocitrate lyase (R_MCITL2m), EC 4.1.3.30
   methylisocitrate -> Pyruvate + Succinate  (mitochondrion)
   Genes: ICL2

6. Phosphoenolpyruvate carboxykinase (R_PPCK), EC 4.1.1.49
   ATP + Oxaloacetate -> ADP + CO2 + Phosphoenolpyruvate  (cytosol)
   Genes: PCK1

Genes: PDH1, ICL1, DAL7, MLS1, ICL2, CIT3, PCK1